One subsystem of iMb5G_B1 (SBRG/bigg_models_data), a genome-scale metabolic model of an organism or community that the file does not name: 4 reactions and 11 genes.

1. 5,6,7,8-tetrahydromethanopterin hydro-lyase, EC 4.2.1.147
   formaldehyde + tetrahydromethanopterin => 5,10-methylene-tetrahydromethanopterin  (cytoplasm)
   Genes: (METBU_RS0100960) or (METBU_RS0101990) or (METBU_RS0105010) or (METBU_RS0106160)

2. nad(p)-dependent methylene h4mpt dehydrogenase, EC 1.5.1.-
   5,10-methylene-tetrahydromethanopterin + NAD+ => 5,10-methenyltetrahydromethanopterin + NADH  (cytoplasm)
   Genes: (METBU_RS0109120) or (METBU_RS0109125)

3. n(5),n(10)-methenyltetrahydromethanopterin cyclohydrolase, EC 3.5.4.27
   5,10-methenyltetrahydromethanopterin => 5-formyl-tetrahydromethanopterin + H+  (cytoplasm)
   Genes: METBU_RS0106145

4. formyltransferase/hydrolase
   5-formyl-tetrahydromethanopterin => tetrahydromethanopterin + H+ + formate  (cytoplasm)
   Genes: (METBU_RS0106335) or (METBU_RS0106340) or (METBU_RS0106365) or (METBU_RS0106370)

Subsystem: formaldehyde oxidation VI (H4MPT pathway)